One subsystem of Recon205_20150128 (opencobra/cobratoolbox), a genome-scale metabolic model of Homo sapiens: 58 reactions and 14 genes.

1. 5-formethyltetrahydrofolate cyclo-ligase, EC 6.3.3.2
   ATP + 5-formyltetrahydrofolate(2-) → ADP + hydrogenphosphate + 5,10-Methenyltetrahydrofolate  (cytosol)
   Genes: MTHFS
   Evidence: PMID 12764149

2. methenyltetrahydrofolate cyclohydrolase, EC 3.5.4.9
   Water + 5,10-Methenyltetrahydrofolate ⇌ 10-Formyltetrahydrofolate + proton  (cytosol)
   Genes: (MTHFD1) or (MTHFD2P1) or (MTHFD2L)
   Evidence: PMID 2786332

3. folylpolyglutamate synthetase (10fthf), EC 6.3.2.17
   10-Formyltetrahydrofolate + ATP + 4 L-glutamate(1-) → 10-formyltetrahydrofolate-[Glu](5) + 3 Water + ADP + proton + hydrogenphosphate  (cytosol)
   Genes: FPGS
   Evidence: PMID 10777604

4. folylpolyglutamate synthetase (10fthf), EC 6.3.2.17
   10-formyltetrahydrofolate-[Glu](5) + ATP + L-glutamate(1-) → 10-formyltetrahydrofolate-[Glu](6) + ADP + proton + hydrogenphosphate  (cytosol)
   Genes: FPGS
   Evidence: PMID 10777604

5. folylpolyglutamate synthetase (10fthf), EC 6.3.2.17
   10-formyltetrahydrofolate-[Glu](6) + ATP + L-glutamate(1-) → 10-formyltetrahydrofolate-[Glu](7) + ADP + proton + hydrogenphosphate  (cytosol)
   Genes: FPGS
   Evidence: PMID 10777604

6. formyltetrahydrofolate dehydrogenase, EC 1.5.1.6
   10-Formyltetrahydrofolate + Water + Nicotinamide adenine dinucleotide phosphate → proton + Nicotinamide adenine dinucleotide phosphate - reduced + carbon dioxide + 5,6,7,8-Tetrahydrofolate  (cytosol)
   Genes: (ALDH1L1) or (ALDH1L2)
   Evidence: PMID 2733692

7. dihydrofolate reductase, EC 1.5.1.3
   proton + Nicotinamide adenine dinucleotide phosphate - reduced + 7,8-Dihydrofolate ⇌ Nicotinamide adenine dinucleotide phosphate + 5,6,7,8-Tetrahydrofolate  (cytosol)
   Genes: DHFR
   Evidence: PMID 6504041

8. folylpolyglutamate synthetase, EC 6.3.2.17
   ATP + 4 L-glutamate(1-) + 5,6,7,8-Tetrahydrofolate → 3 Water + ADP + proton + hydrogenphosphate + pentaglutamyl folate (THF)  (cytosol)
   Genes: FPGS
   Evidence: PMID 10777604

9. folylpolyglutamate synthetase, EC 6.3.2.17
   ATP + L-glutamate(1-) + pentaglutamyl folate (THF) → ADP + proton + hydrogenphosphate + hexaglutamyl folate (THF)  (cytosol)
   Genes: FPGS
   Evidence: PMID 10777604

10. folylpolyglutamate synthetase, EC 6.3.2.17
   ATP + L-glutamate(1-) + hexaglutamyl folate (THF) → ADP + proton + hydrogenphosphate + heptaglutamyl folate (THF)  (cytosol)
   Genes: FPGS
   Evidence: PMID 10777604

11. Formate-tetrahydrofolate ligase
   ATP + 5,6,7,8-Tetrahydrofolate + Formate → 10-Formyltetrahydrofolate + ADP + hydrogenphosphate  (cytosol)
   Genes: (MTHFD1) or (LOC286297)

12. folylpolyglutamyl synthetase  EC:6.3.2.17
   6 Water + 6 ATP + 6 L-glutamate(1-) + 5,6,7,8-Tetrahydrofolate → 6 ADP + 6 hydrogenphosphate + THF-hexaglutamate  (cytosol)
   Genes: FPGS
   Evidence: PMID 16859665, 2645826, 2695555, 7027025, 7142207 Closed in the default model.

13. gamma-glutamyl hydrolase  EC:3.4.19.9
   THF-hexaglutamate → 6 L-glutamate(1-) + 5,6,7,8-Tetrahydrofolate  (cytosol)
   Genes: GGH
   Evidence: PMID 12909365, 16859665 Closed in the default model.

14. folylpolyglutamate synthetase (DHF), EC 6.3.2.17
   ATP + 4 L-glutamate(1-) + 7,8-Dihydrofolate → 3 Water + ADP + proton + hydrogenphosphate + pentaglutamyl folate (DHF)  (cytosol)
   Genes: FPGS
   Evidence: PMID 10777604

15. folylpolyglutamate  synthetase (DHF), EC 6.3.2.17
   ATP + L-glutamate(1-) + pentaglutamyl folate (DHF) → ADP + proton + hydrogenphosphate + hexaglutamyl folate (DHF)  (cytosol)
   Genes: FPGS
   Evidence: PMID 10777604

16. folylpolyglutamate synthetase (DHF), EC 6.3.2.17
   ATP + L-glutamate(1-) + hexaglutamyl folate (DHF) → ADP + proton + hydrogenphosphate + heptaglutamyl folate (DHF)  (cytosol)
   Genes: FPGS
   Evidence: PMID 10777604

17. methylenetetrahydrofolate dehydrogenase (NADP), EC 1.5.1.5
   Nicotinamide adenine dinucleotide phosphate + 5,10-Methylenetetrahydrofolate ⇌ Nicotinamide adenine dinucleotide phosphate - reduced + 5,10-Methenyltetrahydrofolate  (cytosol)
   Genes: (MTHFD1) or (MTHFR)
   Evidence: PMID 2786332

18. methylenetetrahydrofolate dehydrogenase (NAD), EC 1.5.1.5
   Nicotinamide adenine dinucleotide + 5,10-Methylenetetrahydrofolate ⇌ Nicotinamide adenine dinucleotide - reduced + 5,10-Methenyltetrahydrofolate  (cytosol)
   Genes: (MTHFD2P1) or (MTHFD2L) or (MTHFD2)
   Evidence: PMID 2786332

19. Gamma-glutamyl hydrolase (10FTHF7GLU), extracellular
   Water + 10-formyltetrahydrofolate-[Glu](7) → L-glutamate(1-) + 10-formyltetrahydrofolate-[Glu](6)  (extracellular space)
   Genes: GGH
   Evidence: PMID 11375437, 2867095, 9614206
   Note: REMOVES EITHER ONE OR TWO GLUTAMYL RESIDUES WITH A REACTION (WILL ONLY REPRESENT 1) IT

20. Gamma-glutamyl hydrolase (10FTHF6GLU), extracellular
   Water + 10-formyltetrahydrofolate-[Glu](6) → L-glutamate(1-) + 10-formyltetrahydrofolate-[Glu](5)  (extracellular space)
   Genes: GGH
   Evidence: PMID 11375437, 2867095, 9614206
   Note: REMOVES EITHER ONE OR TWO GLUTAMYL RESIDUES WITH A REACTION (WILL ONLY REPRESENT 1) IT

21. Gamma-glutamyl hydrolase (10FTHF5GLU), extracellular
   4 Water + 10-formyltetrahydrofolate-[Glu](5) → 4 L-glutamate(1-) + 10-Formyltetrahydrofolate  (extracellular space)
   Genes: GGH
   Evidence: PMID 11375437, 2867095, 9614206
   Note: REMOVES EITHER ONE OR TWO GLUTAMYL RESIDUES WITH A REACTION (WILL ONLY REPRESENT 1) - last step from 5-glutamyl to monoglutamyl is in one step IT

22. Gamma-glutamyl hydrolase (10FTHF7GLU), lysosomal
   10-formyltetrahydrofolate-[Glu](7) + Water → 10-formyltetrahydrofolate-[Glu](6) + L-glutamate(1-)  (lysosome)
   Genes: GGH
   Evidence: PMID 11375437, 2867095, 9614206
   Note: REMOVES EITHER ONE OR TWO GLUTAMYL RESIDUES WITH A REACTION (WILL ONLY REPRESENT 1) IT

23. Gamma-glutamyl hydrolase (10FTHF6GLU), lysosomal
   10-formyltetrahydrofolate-[Glu](6) + Water → 10-formyltetrahydrofolate-[Glu](5) + L-glutamate(1-)  (lysosome)
   Genes: GGH
   Evidence: PMID 11375437, 2867095, 9614206
   Note: REMOVES EITHER ONE OR TWO GLUTAMYL RESIDUES WITH A REACTION (WILL ONLY REPRESENT 1) IT

24. Gamma-glutamyl hydrolase (10FTHF5GLU), lysosomal
   10-formyltetrahydrofolate-[Glu](5) + 4 Water → 10-Formyltetrahydrofolate + 4 L-glutamate(1-)  (lysosome)
   Genes: GGH
   Evidence: PMID 11375437, 2867095, 9614206
   Note: REMOVES EITHER ONE OR TWO GLUTAMYL RESIDUES WITH A REACTION (WILL ONLY REPRESENT 1) - last step from 5-glutamyl to monoglutamyl is in one step IT

25. Gamma-glutamyl hydrolase (7DHF), extracellular
   Water + heptaglutamyl folate (DHF) → L-glutamate(1-) + hexaglutamyl folate (DHF)  (extracellular space)
   Genes: GGH
   Evidence: PMID 11375437, 2867095, 9614206
   Note: REMOVES EITHER ONE OR TWO GLUTAMYL RESIDUES WITH A REACTION (WILL ONLY REPRESENT 1) IT

26. Gamma-glutamyl hydrolase (6DHF), extracellular
   Water + hexaglutamyl folate (DHF) → L-glutamate(1-) + pentaglutamyl folate (DHF)  (extracellular space)
   Genes: GGH
   Evidence: PMID 11375437, 2867095, 9614206
   Note: REMOVES EITHER ONE OR TWO GLUTAMYL RESIDUES WITH A REACTION (WILL ONLY REPRESENT 1) IT

27. Gamma-glutamyl hydrolase (5DHF), extracellular
   4 Water + pentaglutamyl folate (DHF) → 4 L-glutamate(1-) + 7,8-Dihydrofolate  (extracellular space)
   Genes: GGH
   Evidence: PMID 11375437, 2867095, 9614206
   Note: REMOVES EITHER ONE OR TWO GLUTAMYL RESIDUES WITH A REACTION (WILL ONLY REPRESENT 1) - last step from 5-glutamyl to monoglutamyl is in one step IT

28. Gamma-glutamyl hydrolase (7DHF), lysosomal
   Water + heptaglutamyl folate (DHF) → hexaglutamyl folate (DHF) + L-glutamate(1-)  (lysosome)
   Genes: GGH
   Evidence: PMID 11375437, 2867095, 9614206
   Note: REMOVES EITHER ONE OR TWO GLUTAMYL RESIDUES WITH A REACTION (WILL ONLY REPRESENT 1) IT

29. Gamma-glutamyl hydrolase (6DHF), lysosomal
   Water + hexaglutamyl folate (DHF) → pentaglutamyl folate (DHF) + L-glutamate(1-)  (lysosome)
   Genes: GGH
   Evidence: PMID 11375437, 2867095, 9614206
   Note: REMOVES EITHER ONE OR TWO GLUTAMYL RESIDUES WITH A REACTION (WILL ONLY REPRESENT 1) IT

30. Gamma-glutamyl hydrolase (5DHF), lysosomal
   4 Water + pentaglutamyl folate (DHF) → 7,8-Dihydrofolate + 4 L-glutamate(1-)  (lysosome)
   Genes: GGH
   Evidence: PMID 11375437, 2867095, 9614206
   Note: REMOVES EITHER ONE OR TWO GLUTAMYL RESIDUES WITH A REACTION (WILL ONLY REPRESENT 1) - last step from 5-glutamyl to monoglutamyl is in one step IT

31. Gamma-glutamyl hydrolase (7THF), extracellular
   Water + heptaglutamyl folate (THF) → L-glutamate(1-) + hexaglutamyl folate (THF)  (extracellular space)
   Genes: GGH
   Evidence: PMID 11375437, 2867095, 9614206
   Note: REMOVES EITHER ONE OR TWO GLUTAMYL RESIDUES WITH A REACTION (WILL ONLY REPRESENT 1) IT

32. Gamma-glutamyl hydrolase (6THF), extracellular
   Water + hexaglutamyl folate (THF) → L-glutamate(1-) + pentaglutamyl folate (THF)  (extracellular space)
   Genes: GGH
   Evidence: PMID 11375437, 2867095, 9614206
   Note: REMOVES EITHER ONE OR TWO GLUTAMYL RESIDUES WITH A REACTION (WILL ONLY REPRESENT 1) IT

33. Gamma-glutamyl hydrolase (5THF), extracellular
   4 Water + pentaglutamyl folate (THF) → 4 L-glutamate(1-) + 5,6,7,8-Tetrahydrofolate  (extracellular space)
   Genes: GGH
   Evidence: PMID 11375437, 2867095, 9614206
   Note: REMOVES EITHER ONE OR TWO GLUTAMYL RESIDUES WITH A REACTION (WILL ONLY REPRESENT 1) - last step from 5-glutamyl to monoglutamyl is in one step IT

34. Gamma-glutamyl hydrolase (7THF), lysosomal
   Water + heptaglutamyl folate (THF) → hexaglutamyl folate (THF) + L-glutamate(1-)  (lysosome)
   Genes: GGH
   Evidence: PMID 11375437, 2867095, 9614206
   Note: REMOVES EITHER ONE OR TWO GLUTAMYL RESIDUES WITH A REACTION (WILL ONLY REPRESENT 1) IT

35. Gamma-glutamyl hydrolase (6THF), lysosomal
   Water + hexaglutamyl folate (THF) → pentaglutamyl folate (THF) + L-glutamate(1-)  (lysosome)
   Genes: GGH
   Evidence: PMID 11375437, 2867095, 9614206
   Note: REMOVES EITHER ONE OR TWO GLUTAMYL RESIDUES WITH A REACTION (WILL ONLY REPRESENT 1) IT

36. Gamma-glutamyl hydrolase (5THF), lysosomal
   4 Water + pentaglutamyl folate (THF) → 4 L-glutamate(1-) + 5,6,7,8-Tetrahydrofolate  (lysosome)
   Genes: GGH
   Evidence: PMID 11375437, 2867095, 9614206
   Note: REMOVES EITHER ONE OR TWO GLUTAMYL RESIDUES WITH A REACTION (WILL ONLY REPRESENT 1) - last step from 5-glutamyl to monoglutamyl is in one step IT

37. methylenetetrahydrofolate dehydrogenase (NAD), mitochondrial, EC 1.5.1.5
   Nicotinamide adenine dinucleotide + 5,10-Methylenetetrahydrofolate ⇌ Nicotinamide adenine dinucleotide - reduced + 5,10-Methenyltetrahydrofolate  (mitochondrion)
   Genes: MTHFD2
   Evidence: PMID 8218174

38. methenyltetrahydrifikate cyclohydrolase, mitochondrial, EC 3.5.4.9
   Water + 5,10-Methenyltetrahydrofolate ⇌ 10-Formyltetrahydrofolate + proton  (mitochondrion)
   Genes: (MTHFD1L) or (MTHFD2)
   Evidence: PMID 12937168

39. folylpolyglutamate synthetase (10fthf), mitochondrial, EC 6.3.2.17
   10-Formyltetrahydrofolate + 4 L-glutamate(1-) + ATP → 10-formyltetrahydrofolate-[Glu](5) + proton + 3 Water + ADP + hydrogenphosphate  (mitochondrion)
   Genes: FPGS
   Evidence: PMID 10777604

40. folylpolyglutamate synthetase (10fthf), mitochondrial, EC 6.3.2.17
   10-formyltetrahydrofolate-[Glu](5) + L-glutamate(1-) + ATP → 10-formyltetrahydrofolate-[Glu](6) + proton + ADP + hydrogenphosphate  (mitochondrion)
   Genes: FPGS
   Evidence: PMID 10777604

41. folylpolyglutamate synthetase (10fthf), mitochondrial, EC 6.3.2.17
   10-formyltetrahydrofolate-[Glu](6) + L-glutamate(1-) + ATP → 10-formyltetrahydrofolate-[Glu](7) + proton + ADP + hydrogenphosphate  (mitochondrion)
   Genes: FPGS
   Evidence: PMID 10777604

42. methylenetetrahydrofolate dehydrogenase (NADP), mitochondrial, EC 1.5.1.5
   Nicotinamide adenine dinucleotide phosphate + 5,10-Methylenetetrahydrofolate ⇌ Nicotinamide adenine dinucleotide phosphate - reduced + 5,10-Methenyltetrahydrofolate  (mitochondrion)
   Genes: (MTHFD1L) or (MTHFD2) or (MTHFD1)
   Evidence: PMID 12937168, 8218174

43. S-Aminomethyldihydrolipoylprotein:(6S)-tetrahydrofolate aminomethyltransferase (ammonia-forming) One carbon pool by folate EC:2.1.2.10
   Water + 5,10-Methenyltetrahydrofolate → proton + 5-formyltetrahydrofolate(2-)  (mitochondrion)
   Genes: AMT
   Evidence: PMID 7916605

44. 5-Formyltetrahydrofolate cyclo-ligase (ADP-forming) One carbon pool by folate EC:6.3.3.2
   ATP + 5-formyltetrahydrofolate(2-) → ADP + hydrogenphosphate + 5,10-Methenyltetrahydrofolate  (mitochondrion)
   Genes: MTHFS
   Evidence: PMID 12207015, 12764149, 8522195

45. Dihydrofolate:NADP+ oxidoreductase One carbon pool by folate / Folate biosynthesis EC:1.5.1.3
   Nicotinamide adenine dinucleotide phosphate - reduced + Folate → Nicotinamide adenine dinucleotide phosphate + 7,8-Dihydrofolate  (mitochondrion)
   Genes: DHFR
   Evidence: PMID 15153070, 16171773, 1631094, 4396284, 6882460, 962851

46. folylpolyglutamate synthetase (DHF), mitochondrial, EC 6.3.2.17
   4 L-glutamate(1-) + ATP + 7,8-Dihydrofolate → proton + 3 Water + ADP + hydrogenphosphate + pentaglutamyl folate (DHF)  (mitochondrion)
   Genes: FPGS
   Evidence: PMID 10777604

47. folylpolyglutamate  synthetase (DHF), mitochondrial, EC 6.3.2.17
   L-glutamate(1-) + ATP + pentaglutamyl folate (DHF) → proton + hexaglutamyl folate (DHF) + ADP + hydrogenphosphate  (mitochondrion)
   Genes: FPGS
   Evidence: PMID 10777604

48. folylpolyglutamate synthetase (DHF), mitochondrial, EC 6.3.2.17
   L-glutamate(1-) + hexaglutamyl folate (DHF) + ATP → proton + heptaglutamyl folate (DHF) + ADP + hydrogenphosphate  (mitochondrion)
   Genes: FPGS
   Evidence: PMID 10777604

49. 5,6,7,8-Tetrahydrofolate:NADP+ oxidoreductase One carbon pool by folate / Folate biosynthesis EC:1.5.1.3
   proton + Nicotinamide adenine dinucleotide phosphate - reduced + 7,8-Dihydrofolate → Nicotinamide adenine dinucleotide phosphate + 5,6,7,8-Tetrahydrofolate  (mitochondrion)
   Genes: DHFR
   Evidence: PMID 15153070, 16171773, 1631094, 6882460, 962851

50. folylpolyglutamate synthetase, mitochondrial, EC 6.3.2.17
   4 L-glutamate(1-) + ATP + 5,6,7,8-Tetrahydrofolate → proton + 3 Water + pentaglutamyl folate (THF) + ADP + hydrogenphosphate  (mitochondrion)
   Genes: FPGS
   Evidence: PMID 10777604

51. folylpolyglutamate synthetase, mitochondrial, EC 6.3.2.17
   L-glutamate(1-) + pentaglutamyl folate (THF) + ATP → proton + hexaglutamyl folate (THF) + ADP + hydrogenphosphate  (mitochondrion)
   Genes: FPGS
   Evidence: PMID 10777604

52. folylpolyglutamate synthetase, mitochondrial, EC 6.3.2.17
   L-glutamate(1-) + hexaglutamyl folate (THF) + ATP → proton + heptaglutamyl folate (THF) + ADP + hydrogenphosphate  (mitochondrion)
   Genes: FPGS
   Evidence: PMID 10777604

53. formate-tetrahydrofolate ligase, mitochondrial, EC 6.3.4.3
   ATP + Formate + 5,6,7,8-Tetrahydrofolate → 10-Formyltetrahydrofolate + ADP + hydrogenphosphate  (mitochondrion)
   Genes: (MTHFD1L) or (MTHFD1)
   Evidence: PMID 12937168

54. folate reductase, EC 1.5.1.3
   Nicotinamide adenine dinucleotide phosphate - reduced + Folate → Nicotinamide adenine dinucleotide phosphate + 7,8-Dihydrofolate  (cytosol)
   Genes: DHFR

55. 5,6,7,8-Tetrahydrofolate:NAD+ oxidoreductase One carbon pool by folate EC:1.5.1.3
   proton + Nicotinamide adenine dinucleotide - reduced + 7,8-Dihydrofolate → Nicotinamide adenine dinucleotide + 5,6,7,8-Tetrahydrofolate  (cytosol)
   Genes: DHFR
   Evidence: PMID 15153070, 1631094, 6882460

56. Dihydrofolate:NAD+ oxidoreductase Folate biosynthesis EC:1.5.1.3
   Nicotinamide adenine dinucleotide + 7,8-Dihydrofolate ⇌ Nicotinamide adenine dinucleotide - reduced + Folate  (cytosol)
   Genes: DHFR
   Evidence: PMID 15153070, 1631094, 6882460

57. 5-methyltetrahydrofolate:NAD+ oxidoreductase One carbon pool by folate / Methane metabolism EC:1.5.1.20
   Nicotinamide adenine dinucleotide + 5-Methyltetrahydrofolate ⇌ 2 proton + Nicotinamide adenine dinucleotide - reduced + 5,10-Methylenetetrahydrofolate  (cytosol)
   Genes: MTHFR
   Evidence: PMID 1119805, 2383427

58. 5,10-methylenetetrahydrofolatereductase (NADPH), EC 1.5.1.20
   2 proton + Nicotinamide adenine dinucleotide phosphate - reduced + 5,10-Methylenetetrahydrofolate → Nicotinamide adenine dinucleotide phosphate + 5-Methyltetrahydrofolate  (cytosol)
   Genes: MTHFR
   Note: absorbed folate undergoes conversion to 5-methyl-THF within the enterocytes.

Genes: DHFR, FPGS, MTHFS, ALDH1L1, ALDH1L2, MTHFD1, LOC286297, MTHFD1L, GGH, MTHFD2P1, MTHFD2L, MTHFD2, MTHFR, AMT

Subsystem: Folate metabolism